Murein Recycling in Bifidobacterium angulatum DSM 20098 JCM 7096
Subsystem of EMBL GEMs Bifidobacterium angulatum DSM 20098 JCM 7096, a genome-scale metabolic model of Bifidobacterium angulatum DSM 20098 JCM 7096. It holds 6 reactions.
The model file names no subsystems; reactions are grouped by the subsystem or pathway that their identifiers have in BiGG, VMH, KEGG or MetaCyc, so a group may be only a fragment of its pathway.

- H2O + Two disacharide linked murein units, tripeptide crosslinked tetrapeptide (A2pm->D-ala) (middle of chain) => Two linked disacharide tetrapeptide and tripeptide murein units (uncrosslinked, middle of chain) in the periplasm. Murein D,D-endopeptidase (murein3px4p) (periplasm), no gene assigned.
- Two linked disacharide tetrapeptide and tripeptide murein units (uncrosslinked, middle of chain) => N-Acetyl-D-glucosamine(anhydrous)N-Acetylmuramyl-tripeptide + N-Acetyl-D-glucosamine(anhydrous)N-Acetylmuramyl-tetrapeptide in the periplasm. Murein lytic transglycosylase (murein4p3p) (periplasm), no gene assigned.
- N-Acetyl-D-glucosamine(anhydrous)N-Acetylmuramyl-tripeptide + H2O => L-alanine-D-glutamate-meso-2,6-diaminoheptanedioate + N-Acetyl-D-glucosamine(anhydrous)N-Acetylmuramic acid in the periplasm. N-Acetyl-D-glucosamine(anhydrous)N-Acetylmuramyl-tripeptide amidase (periplasm), no gene assigned.
- ATP [cytosol] + H2O [cytosol] + L-alanine-D-glutamate-meso-2,6-diaminoheptanedioate [periplasm] => L-alanine-D-glutamate-meso-2,6-diaminoheptanedioate [cytosol] + ADP [cytosol] + H+ [cytosol] + Phosphate [cytosol]. Tripeptide (LalaDgluMdap) transport via ABC system (periplasm), no gene assigned.
- L-alanine-D-glutamate-meso-2,6-diaminoheptanedioate + ATP + UDP-N-acetylmuramate => ADP + H+ + Phosphate + UDP-N-acetylmuramoyl-L-alanyl-D-gamma-glutamyl-meso-2,6-diaminopimelate in the cytosol. UDP-N-acetylmuramate:L-alanyl-gamma-D-glutamyl-meso-diaminopimelate ligase, no gene assigned.
- N-Acetyl-D-glucosamine(anhydrous)N-Acetylmuramyl-tetrapeptide + H2O => L-alanine-D-glutamate-meso-2,6-diaminoheptanedioate-D-alanine + N-Acetyl-D-glucosamine(anhydrous)N-Acetylmuramic acid in the periplasm. N-Acetyl-D-glucosamine(anhydrous)N-Acetylmuramyl-tetrapeptide amidase (periplasm), no gene assigned.